One subsystem of Pseudomonas_aeruginosa_BLD15_1_SEED_model (liaochen1988/Source_code_for_Pseudomonas_Metabolomics_Paper), a genome-scale metabolic model of Pseudomonas aeruginosa: 4 reactions and 4 genes.
The model file names no subsystems; reactions are grouped by the subsystem or pathway that their identifiers have in BiGG, VMH, KEGG or MetaCyc, so a group may be only a fragment of its pathway.

reaction | equation | compartment | EC | gene rule | PMID
glutamate racemase | L-Glutamate <=> D-Glutamate | cytosol_0 | 5.1.1.3 | fig|287.6641.peg.5561 or fig|287.6641.peg.6292 | -
D glutamate hydro lyase cyclizing 5 oxo D proline forming | D-Glutamate <=> H2O + 5-Oxo-D-proline | cytosol_0 | 4.2.1.48 | fig|287.6641.peg.1951 or fig|287.6641.peg.1622 | -
UDP-N-acetylmuramoyl-L-alanine:D-glutamate ligase(ADP-forming) | UDP-N-acetylmuramoyl-L-alanine + ATP + D-Glutamate => UDP-N-acetylmuramoyl-L-alanyl-D-glutamate + H+ + ADP + Phosphate | cytosol_0 | 6.3.2.9 | unknown gene | -
UDP-N-acetylmuramate:L-alanine ligase (ADP-forming) | ATP + UDP-MurNAc + L-Alanine => UDP-N-acetylmuramoyl-L-alanine + H+ + Phosphate + ADP | cytosol_0 | 6.3.2.8 | unknown gene | -

Subsystem: D-Glutamine and D-glutamate metabolism